Alternate Carbon Metabolism in an organism or community that the file does not name
Subsystem of PneurophiliaMK1 (maureencarey/paradigm), a genome-scale metabolic model of an organism or community that the file does not name. It holds 18 reactions and 14 genes.
The model file names no subsystems; reactions are grouped by the subsystem or pathway that their identifiers have in BiGG, VMH, KEGG or MetaCyc, so a group may be only a fragment of its pathway.

- ATP + CoA + Propionate (n-C3:0) -> ADP + Phosphate + Propanoyl-CoA in the cytosol. Acetate-CoA ligase (ADP-forming) (EC 6.2.1.13), encoded by M153_236710001-t31_1-p1 or M153_9253000998-t31_1-p1.
- D Arabinose -> D-Ribulose in the cytosol. L-fucose isomerase (EC 5.3.1.3), encoded by M153_2100019407-t31_1-p1.
- Glycerol 3-phosphate + NADP+ -> Dihydroxyacetone phosphate + H+ + NADPH in the cytosol. Glycerol-3-phosphate dehydrogenase (NADP) (EC 1.1.1.94), encoded by M153_5470004277-t31_1-p1.
- ATP + D-Tagatose 6-phosphate -> ADP + H+ + D-Tagatose 1,6-biphosphate in the cytosol. Phosphofructokinase (EC 2.7.1.56, 2.7.1.11, 2.7.1.144), encoded by (M153_3910005435-t31_1-p1 and M153_3910005435-t31_1-p1) or M153_3910005435-t31_1-p1.
- 2,5-diketo-D-gluconate + H+ + NADPH -> 2-Dehydro-L-gulonate + NADP+ in the cytosol. 2,5-diketo-D-gluconate reductase, encoded by M153_2100048694-t31_1-p1.
- ATP + D-Mannose -> ADP + H+ + D-Mannose 6-phosphate in the cytosol. Hexokinase (D-mannose:ATP) (EC 2.7.1.7, 2.7.1.1), encoded by M153_2710002389-t31_1-p1.
- D-Mannose 6-phosphate -> D-Fructose 6-phosphate in the cytosol. Mannose-6-phosphate isomerase (EC 5.3.1.8), encoded by M153_1295900081-t31_1-p1.
- D-Glyceraldehyde + H+ + NADH -> Glycerol + NAD+ in the cytosol. Alcohol dehydrogenase (glycerol) (EC 1.1.1.72, 1.1.1.21), encoded by M153_2100048694-t31_1-p1.
- D-Mannose 1-phosphate -> D-Mannose 6-phosphate in the cytosol. Phosphomannomutase (EC 5.4.2.8), encoded by M153_1295900081-t31_1-p1 or M153_2449000812-t31_1-p1.
- D-Glucose 6-phosphate + UDPglucose -> H+ + Alpha,alpha'-Trehalose 6-phosphate + UDP in the cytosol. Alpha,alpha-trehalose-phosphate synthase (UDP-forming) (EC 2.4.1.15), encoded by (M153_1750001674-t31_1-p1 and M153_9500001603-t31_1-p1 and M153_9500001603-t31_1-p1) or (M153_1750001674-t31_1-p1 and M153_9500001603-t31_1-p1) or M153_163450001-t31_1-p1 or M153_60220001-t31_1-p1 or M153_9500001603-t31_1-p1.
- H2O + Alpha,alpha'-Trehalose 6-phosphate -> Phosphate + Trehalose in the cytosol. Trehalose-phosphatase (EC 3.1.3.12), encoded by (M153_1750001674-t31_1-p1 and M153_9500001603-t31_1-p1 and M153_9500001603-t31_1-p1) or (M153_1750001674-t31_1-p1 and M153_9500001603-t31_1-p1) or M153_1750001674-t31_1-p1 or M153_9500001603-t31_1-p1.
- H2O + Trehalose -> 2 D-Glucose in the cytosol. Alpha,alpha-trehalase (EC 3.2.1.28), no gene assigned.
- D-Glucose 1-phosphate -> D-Glucose 6-phosphate in the cytosol. Phosphoglucomutase (EC 5.4.2.8, 5.4.2.2, 5.4.2.5), encoded by M153_147730001-t31_1-p1.
- Maltose + Maltopentaose -> D-Glucose + Maltohexaose in the cytosol. Amylomaltase (maltopentaose) (EC 2.4.1.25), no gene assigned.
- Maltohexaose + Phosphate -> D-Glucose 1-phosphate + Maltopentaose in the cytosol. Maltodextrin phosphorylase (maltohexaose) (EC 2.4.1.1), no gene assigned.
- Maltopentaose + Phosphate -> D-Glucose 1-phosphate + Maltotetraose in the cytosol. Maltodextrin phosphorylase (maltopentaose) (EC 2.4.1.1), no gene assigned.
- H2O + Maltotetraose -> D-Glucose + Maltotriose in the cytosol. Maltodextrin glucosidase (maltotetraose), no gene assigned.
- H2O + Maltotriose -> D-Glucose + Maltose in the cytosol. Maltodextrin glucosidase (maltotriose) (EC 3.2.1.20), no gene assigned.

Genes: M153_236710001-t31_1-p1, M153_9253000998-t31_1-p1, M153_2100019407-t31_1-p1, M153_5470004277-t31_1-p1, M153_1295900081-t31_1-p1, M153_3910005435-t31_1-p1, M153_1750001674-t31_1-p1, M153_9500001603-t31_1-p1, M153_163450001-t31_1-p1, M153_60220001-t31_1-p1, M153_2100048694-t31_1-p1, M153_2710002389-t31_1-p1, M153_147730001-t31_1-p1, M153_2449000812-t31_1-p1